One subsystem of 128944.3 (emmamglass/ProbioticsAndWomensHealth), a genome-scale metabolic model of Aerococcus urinaehominis: 4 reactions and 6 genes.
The model file names no subsystems; reactions are grouped by the subsystem or pathway that their identifiers have in BiGG, VMH, KEGG or MetaCyc, so a group may be only a fragment of its pathway.
The model names genes by KEGG entries, such as auh:AWM75_02880. These are probably homologs, not this organism's own genes.

1. Pyruvic Carboxylase, EC 6.4.1.1
   ATP + Pyruvate + H2CO3 → ADP + Phosphate + Oxaloacetate + H+  (cytosol)
   Genes: auh:AWM75_02880 or tvr:TVD_08560

2. Isocitrate dehydrogenase (NAD+), EC 1.1.1.286, 1.1.1.41
   Isocitrate + NAD → NADH + CO2 + 2-Oxoglutarate  (cytosol)
   Genes: asan:AWM72_04630

3. Complex_II, EC 1.3.5.1
   Q + Succinate ⇌ QH2 + Fumarate  (cytosol)
   Genes: crn:CAR_c23730 or cbac:JI75_02075

4. Fumarate Hydratase, EC 4.2.1.2
   L-Malate ⇌ H2O + Fumarate  (cytosol)
   Genes: auh:AWM75_07565

Genes: auh:AWM75_02880, tvr:TVD_08560, asan:AWM72_04630, crn:CAR_c23730, cbac:JI75_02075, auh:AWM75_07565

Subsystem: Citrate cycle (TCA cycle)